Fructose and mannose metabolism in Oleidesulfovibrio alaskensis G20
Subsystem of KBase model GCF_000012665.1, a genome-scale metabolic model of Oleidesulfovibrio alaskensis G20. It holds 5 reactions and 7 genes.
The model file names no subsystems; reactions are grouped by the subsystem or pathway that their identifiers have in BiGG, VMH, KEGG or MetaCyc, so a group may be only a fragment of its pathway.

- D-fructose-1-phosphate ⇌ Glycerone-phosphate + D-Glyceraldehyde in the cytosol. D-Fructose 1-phosphate D-glyceraldehyde-3-phosphate-lyase (EC 4.1.2.13), encoded by DDE_RS10775. KEGG R02568.
- NADP + GDP-L-fucose ⇌ NADPH + H+ + GDP-4-dehydro-D-rhamnose in the cytosol. GDP-L-fucose:NADP+ 4-oxidoreductase (3,5-epimerizing) (EC 1.1.1.271), encoded by DDE_RS01895 and DDE_RS13265. KEGG R05692.
- D-mannose-6-phosphate ⇌ D-Mannose1-phosphate in the cytosol. D-Mannose 6-phosphate 1,6-phosphomutase (EC 5.4.2.8), encoded by DDE_RS13460. KEGG R01818.
- GDP + D-Mannose1-phosphate ⇌ Phosphate + GDP-mannose in the cytosol. GDP:D-mannose-1-phosphate guanylyltransferase (EC 2.7.7.22), encoded by DDE_RS13390. KEGG R00883.
- GDP-mannose → H2O + GDP-4-dehydro-D-rhamnose in the cytosol. GDP-mannose 4,6-hydro-lyase (GDP-4-dehydro-6-deoxy-D-mannose-forming) (EC 4.2.1.47), encoded by DDE_RS01930 and DDE_RS13270. KEGG R00888.